Transport of unknown mechanism in an organism or community that the file does not name
Subsystem of P3_G8 (Mvgnu/glyclact), a genome-scale metabolic model of an organism or community that the file does not name. It holds 3 reactions.
The model file names no subsystems; reactions are grouped by the subsystem or pathway that their identifiers have in BiGG, VMH, KEGG or MetaCyc, so a group may be only a fragment of its pathway.

1. Acetamide transport, extracellular
   Acetamide [extracellular space] => Acetamide [cytosol]

2. Release of biotin across the basolatral membrane
   Biotin [cytosol] <=> Biotin [extracellular space]

3. IBTOLt
   Isobutanol [cytosol] => Isobutanol [extracellular space]